Generated from BioCyc Pathway/Genome Database (SystemsBioinformatics/pub-data): Transport (part 2 of 2)
Organism: an organism or community that the file does not name
223 reactions and 8 genes.
The model file names no subsystems; reactions are grouped by the subsystem or pathway that their identifiers have in BiGG, VMH, KEGG or MetaCyc, so a group may be only a fragment of its pathway.

reaction | equation | compartment | EC | gene rule | PMID
RXN-15168 | aldehydo-D-galactose [CCO-OUT] + an [HPr protein]-Npi-phospho-L-histidine [CCO-IN] -> aldehydo-D-galactose 6-phosphate [CCO-IN] + an [HPr]-L-histidine [CCO-IN] | several | 2.7.1.204 | - | -
RXN-15154 | beta-D-fructofuranose [CCO-OUT] + an [HPr protein]-Npi-phospho-L-histidine [CCO-IN] -> beta-D-fructofuranose 1-phosphate [CCO-IN] + an [HPr]-L-histidine [CCO-IN] | several | 2.7.1.202 | - | -
RXN-15150 | keto-D-fructose [CCO-OUT] + an [HPr protein]-Npi-phospho-L-histidine [CCO-IN] -> keto-D-fructose 1-phosphate [CCO-IN] + an [HPr]-L-histidine [CCO-IN] | several | 2.7.1.202 | - | -
RXN-15084-Hpr-pi-phospho-L-histidines/FRU//FRU1P/Hpr-Histidine.53. | D-fructose [CCO-OUT] + an [HPr protein]-Npi-phospho-L-histidine [CCO-IN] -> beta-D-fructofuranose 1-phosphate [CCO-IN] + an [HPr]-L-histidine [CCO-IN] | several | 2.7.1.202 | - | -
RXN-15084-Hpr-pi-phospho-L-histidines/FRU//CPD-16154/Hpr-Histidine.57. | D-fructose [CCO-OUT] + an [HPr protein]-Npi-phospho-L-histidine [CCO-IN] -> alpha-D-fructofuranose 1-phosphate [CCO-IN] + an [HPr]-L-histidine [CCO-IN] | several | 2.7.1.202 | - | -
RXN-15084-Hpr-pi-phospho-L-histidines/FRU//CPD-16155/Hpr-Histidine.57. | D-fructose [CCO-OUT] + an [HPr protein]-Npi-phospho-L-histidine [CCO-IN] -> beta-D-fructopyranose 1-phosphate [CCO-IN] + an [HPr]-L-histidine [CCO-IN] | several | 2.7.1.202 | - | -
RXN-15084-Hpr-pi-phospho-L-histidines/FRU//CPD-15970/Hpr-Histidine.57. | D-fructose [CCO-OUT] + an [HPr protein]-Npi-phospho-L-histidine [CCO-IN] -> keto-D-fructose 1-phosphate [CCO-IN] + an [HPr]-L-histidine [CCO-IN] | several | 2.7.1.202 | - | -
RXN-15084-Hpr-pi-phospho-L-histidines/CPD-10726//FRU1P/Hpr-Histidine.59. | beta-D-fructopyranose [CCO-OUT] + an [HPr protein]-Npi-phospho-L-histidine [CCO-IN] -> beta-D-fructofuranose 1-phosphate [CCO-IN] + an [HPr]-L-histidine [CCO-IN] | several | 2.7.1.202 | - | -
RXN-15084-Hpr-pi-phospho-L-histidines/CPD-10726//CPD-16154/Hpr-Histidine.63. | beta-D-fructopyranose [CCO-OUT] + an [HPr protein]-Npi-phospho-L-histidine [CCO-IN] -> alpha-D-fructofuranose 1-phosphate [CCO-IN] + an [HPr]-L-histidine [CCO-IN] | several | 2.7.1.202 | - | -
RXN-15084-Hpr-pi-phospho-L-histidines/CPD-10726//CPD-16155/Hpr-Histidine.63. | beta-D-fructopyranose [CCO-OUT] + an [HPr protein]-Npi-phospho-L-histidine [CCO-IN] -> beta-D-fructopyranose 1-phosphate [CCO-IN] + an [HPr]-L-histidine [CCO-IN] | several | 2.7.1.202 | - | -
RXN-15084-Hpr-pi-phospho-L-histidines/CPD-10726//CPD-15970/Hpr-Histidine.63. | beta-D-fructopyranose [CCO-OUT] + an [HPr protein]-Npi-phospho-L-histidine [CCO-IN] -> keto-D-fructose 1-phosphate [CCO-IN] + an [HPr]-L-histidine [CCO-IN] | several | 2.7.1.202 | - | -
RXN-15084-Hpr-pi-phospho-L-histidines/CPD-10723//FRU1P/Hpr-Histidine.59. | alpha-D-fructofuranose [CCO-OUT] + an [HPr protein]-Npi-phospho-L-histidine [CCO-IN] -> beta-D-fructofuranose 1-phosphate [CCO-IN] + an [HPr]-L-histidine [CCO-IN] | several | 2.7.1.202 | - | -
RXN-15084-Hpr-pi-phospho-L-histidines/CPD-10723//CPD-16154/Hpr-Histidine.63. | alpha-D-fructofuranose [CCO-OUT] + an [HPr protein]-Npi-phospho-L-histidine [CCO-IN] -> alpha-D-fructofuranose 1-phosphate [CCO-IN] + an [HPr]-L-histidine [CCO-IN] | several | 2.7.1.202 | - | -
RXN-15084-Hpr-pi-phospho-L-histidines/CPD-10723//CPD-16155/Hpr-Histidine.63. | alpha-D-fructofuranose [CCO-OUT] + an [HPr protein]-Npi-phospho-L-histidine [CCO-IN] -> beta-D-fructopyranose 1-phosphate [CCO-IN] + an [HPr]-L-histidine [CCO-IN] | several | 2.7.1.202 | - | -
RXN-15084-Hpr-pi-phospho-L-histidines/CPD-10723//CPD-15970/Hpr-Histidine.63. | alpha-D-fructofuranose [CCO-OUT] + an [HPr protein]-Npi-phospho-L-histidine [CCO-IN] -> keto-D-fructose 1-phosphate [CCO-IN] + an [HPr]-L-histidine [CCO-IN] | several | 2.7.1.202 | - | -
RXN-15084-Hpr-pi-phospho-L-histidines/CPD-15382//FRU1P/Hpr-Histidine.59. | keto-D-fructose [CCO-OUT] + an [HPr protein]-Npi-phospho-L-histidine [CCO-IN] -> beta-D-fructofuranose 1-phosphate [CCO-IN] + an [HPr]-L-histidine [CCO-IN] | several | 2.7.1.202 | - | -
RXN-15084-Hpr-pi-phospho-L-histidines/CPD-15382//CPD-16154/Hpr-Histidine.63. | keto-D-fructose [CCO-OUT] + an [HPr protein]-Npi-phospho-L-histidine [CCO-IN] -> alpha-D-fructofuranose 1-phosphate [CCO-IN] + an [HPr]-L-histidine [CCO-IN] | several | 2.7.1.202 | - | -
RXN-15084-Hpr-pi-phospho-L-histidines/CPD-15382//CPD-16155/Hpr-Histidine.63. | keto-D-fructose [CCO-OUT] + an [HPr protein]-Npi-phospho-L-histidine [CCO-IN] -> beta-D-fructopyranose 1-phosphate [CCO-IN] + an [HPr]-L-histidine [CCO-IN] | several | 2.7.1.202 | - | -
RXN-15084-Hpr-pi-phospho-L-histidines/CPD-15382//CPD-15970/Hpr-Histidine.63. | keto-D-fructose [CCO-OUT] + an [HPr protein]-Npi-phospho-L-histidine [CCO-IN] -> keto-D-fructose 1-phosphate [CCO-IN] + an [HPr]-L-histidine [CCO-IN] | several | 2.7.1.202 | - | -
RXN-15084-Hpr-pi-phospho-L-histidines/BETA-D-FRUCTOSE//FRU1P/Hpr-Histidine.65. | beta-D-fructofuranose [CCO-OUT] + an [HPr protein]-Npi-phospho-L-histidine [CCO-IN] -> beta-D-fructofuranose 1-phosphate [CCO-IN] + an [HPr]-L-histidine [CCO-IN] | several | 2.7.1.202 | - | -
RXN-15084-Hpr-pi-phospho-L-histidines/BETA-D-FRUCTOSE//CPD-16154/Hpr-Histidine.69. | beta-D-fructofuranose [CCO-OUT] + an [HPr protein]-Npi-phospho-L-histidine [CCO-IN] -> alpha-D-fructofuranose 1-phosphate [CCO-IN] + an [HPr]-L-histidine [CCO-IN] | several | 2.7.1.202 | - | -
RXN-15084-Hpr-pi-phospho-L-histidines/BETA-D-FRUCTOSE//CPD-16155/Hpr-Histidine.69. | beta-D-fructofuranose [CCO-OUT] + an [HPr protein]-Npi-phospho-L-histidine [CCO-IN] -> beta-D-fructopyranose 1-phosphate [CCO-IN] + an [HPr]-L-histidine [CCO-IN] | several | 2.7.1.202 | - | -
RXN-15084-Hpr-pi-phospho-L-histidines/BETA-D-FRUCTOSE//CPD-15970/Hpr-Histidine.69. | beta-D-fructofuranose [CCO-OUT] + an [HPr protein]-Npi-phospho-L-histidine [CCO-IN] -> keto-D-fructose 1-phosphate [CCO-IN] + an [HPr]-L-histidine [CCO-IN] | several | 2.7.1.202 | - | -
RXN-15155-Hpr-pi-phospho-L-histidines/D-Fructopyranose//D-fructopyranose-1-phosphate/Hpr-Histidine.89. | D-fructopyranose [CCO-OUT] + an [HPr protein]-Npi-phospho-L-histidine [CCO-IN] -> D-fructopyranose 1-phosphate [CCO-IN] + an [HPr]-L-histidine [CCO-IN] | several | 2.7.1.202 | - | -
RXN-15155-Hpr-pi-phospho-L-histidines/D-Fructopyranose//CPD-16155/Hpr-Histidine.70. | D-fructopyranose [CCO-OUT] + an [HPr protein]-Npi-phospho-L-histidine [CCO-IN] -> beta-D-fructopyranose 1-phosphate [CCO-IN] + an [HPr]-L-histidine [CCO-IN] | several | 2.7.1.202 | - | -
RXN-15155-Hpr-pi-phospho-L-histidines/CPD-10726//D-fructopyranose-1-phosphate/Hpr-Histidine.82. | beta-D-fructopyranose [CCO-OUT] + an [HPr protein]-Npi-phospho-L-histidine [CCO-IN] -> D-fructopyranose 1-phosphate [CCO-IN] + an [HPr]-L-histidine [CCO-IN] | several | 2.7.1.202 | - | -
RXN-15155-Hpr-pi-phospho-L-histidines/CPD-10726//CPD-16155/Hpr-Histidine.63. | beta-D-fructopyranose [CCO-OUT] + an [HPr protein]-Npi-phospho-L-histidine [CCO-IN] -> beta-D-fructopyranose 1-phosphate [CCO-IN] + an [HPr]-L-histidine [CCO-IN] | several | 2.7.1.202 | - | -
RXN-15151 | D-fructofuranose [CCO-OUT] + an [HPr protein]-Npi-phospho-L-histidine [CCO-IN] -> D-fructofuranose 1-phosphate [CCO-IN] + an [HPr]-L-histidine [CCO-IN] | several | 2.7.1.202 | - | -
RXN-15151-Hpr-pi-phospho-L-histidines/Fructofuranose//D-fructofuranose-1-phosphate/Hpr-Histidine.87. | D-fructofuranose [CCO-OUT] + an [HPr protein]-Npi-phospho-L-histidine [CCO-IN] -> D-fructofuranose 1-phosphate [CCO-IN] + an [HPr]-L-histidine [CCO-IN] | several | 2.7.1.202 | - | -
RXN-15151-Hpr-pi-phospho-L-histidines/Fructofuranose//FRU1P/Hpr-Histidine.64. | D-fructofuranose [CCO-OUT] + an [HPr protein]-Npi-phospho-L-histidine [CCO-IN] -> beta-D-fructofuranose 1-phosphate [CCO-IN] + an [HPr]-L-histidine [CCO-IN] | several | 2.7.1.202 | - | -
RXN-15151-Hpr-pi-phospho-L-histidines/Fructofuranose//CPD-16154/Hpr-Histidine.68. | D-fructofuranose [CCO-OUT] + an [HPr protein]-Npi-phospho-L-histidine [CCO-IN] -> alpha-D-fructofuranose 1-phosphate [CCO-IN] + an [HPr]-L-histidine [CCO-IN] | several | 2.7.1.202 | - | -
RXN-15151-Hpr-pi-phospho-L-histidines/CPD-10723//D-fructofuranose-1-phosphate/Hpr-Histidine.82. | alpha-D-fructofuranose [CCO-OUT] + an [HPr protein]-Npi-phospho-L-histidine [CCO-IN] -> D-fructofuranose 1-phosphate [CCO-IN] + an [HPr]-L-histidine [CCO-IN] | several | 2.7.1.202 | - | -
RXN-15151-Hpr-pi-phospho-L-histidines/CPD-10723//FRU1P/Hpr-Histidine.59. | alpha-D-fructofuranose [CCO-OUT] + an [HPr protein]-Npi-phospho-L-histidine [CCO-IN] -> beta-D-fructofuranose 1-phosphate [CCO-IN] + an [HPr]-L-histidine [CCO-IN] | several | 2.7.1.202 | - | -
RXN-15151-Hpr-pi-phospho-L-histidines/CPD-10723//CPD-16154/Hpr-Histidine.63. | alpha-D-fructofuranose [CCO-OUT] + an [HPr protein]-Npi-phospho-L-histidine [CCO-IN] -> alpha-D-fructofuranose 1-phosphate [CCO-IN] + an [HPr]-L-histidine [CCO-IN] | several | 2.7.1.202 | - | -
RXN-15151-Hpr-pi-phospho-L-histidines/BETA-D-FRUCTOSE//D-fructofuranose-1-phosphate/Hpr-Histidine.88. | beta-D-fructofuranose [CCO-OUT] + an [HPr protein]-Npi-phospho-L-histidine [CCO-IN] -> D-fructofuranose 1-phosphate [CCO-IN] + an [HPr]-L-histidine [CCO-IN] | several | 2.7.1.202 | - | -
RXN-15151-Hpr-pi-phospho-L-histidines/BETA-D-FRUCTOSE//FRU1P/Hpr-Histidine.65. | beta-D-fructofuranose [CCO-OUT] + an [HPr protein]-Npi-phospho-L-histidine [CCO-IN] -> beta-D-fructofuranose 1-phosphate [CCO-IN] + an [HPr]-L-histidine [CCO-IN] | several | 2.7.1.202 | - | -
RXN-15151-Hpr-pi-phospho-L-histidines/BETA-D-FRUCTOSE//CPD-16154/Hpr-Histidine.69. | beta-D-fructofuranose [CCO-OUT] + an [HPr protein]-Npi-phospho-L-histidine [CCO-IN] -> alpha-D-fructofuranose 1-phosphate [CCO-IN] + an [HPr]-L-histidine [CCO-IN] | several | 2.7.1.202 | - | -
RXN-15157 | beta-D-fructopyranose [CCO-OUT] + an [HPr protein]-Npi-phospho-L-histidine [CCO-IN] -> beta-D-fructopyranose 1-phosphate [CCO-IN] + an [HPr]-L-histidine [CCO-IN] | several | 2.7.1.202 | - | -
RXN-15152 | alpha-D-fructofuranose [CCO-OUT] + an [HPr protein]-Npi-phospho-L-histidine [CCO-IN] -> alpha-D-fructofuranose 1-phosphate [CCO-IN] + an [HPr]-L-histidine [CCO-IN] | several | 2.7.1.202 | - | -
RXN-15095 | trehalose [CCO-OUT] + an [HPr protein]-Npi-phospho-L-histidine [CCO-IN] -> D-trehalose 6-phosphate [CCO-IN] + an [HPr]-L-histidine [CCO-IN] | several | 2.7.1.201 | - | -
RXN-15095-Hpr-pi-phospho-L-histidines/CPD-15990//TREHALOSE-6P/Hpr-Histidine.66. | trehalose [CCO-OUT] + an [HPr protein]-Npi-phospho-L-histidine [CCO-IN] -> alpha,alpha-trehalose 6-phosphate [CCO-IN] + an [HPr]-L-histidine [CCO-IN] | several | 2.7.1.201 | - | -
RXN-15095-Hpr-pi-phospho-L-histidines/CPD-15990//CPD-16162/Hpr-Histidine.63. | trehalose [CCO-OUT] + an [HPr protein]-Npi-phospho-L-histidine [CCO-IN] -> alpha,beta-trehalose 6-phosphate [CCO-IN] + an [HPr]-L-histidine [CCO-IN] | several | 2.7.1.201 | - | -
RXN-15180 | alpha,beta-trehalose [CCO-OUT] + an [HPr protein]-Npi-phospho-L-histidine [CCO-IN] -> alpha,beta-trehalose 6-phosphate [CCO-IN] + an [HPr]-L-histidine [CCO-IN] | several | 2.7.1.201 | - | -
RXN-15083-Hpr-pi-phospho-L-histidines/D-Glucose//CPD-9755/Hpr-Histidine.62. | D-glucose [CCO-OUT] + an [HPr protein]-Npi-phospho-L-histidine [CCO-IN] -> aldehydo-D-glucose 6-phosphate [CCO-IN] + an [HPr]-L-histidine [CCO-IN] | several | 2.7.1.199 | - | -
RXN-15083-Hpr-pi-phospho-L-histidines/ALPHA-GLUCOSE//CPD-9755/Hpr-Histidine.66. | alpha-D-glucopyranose [CCO-OUT] + an [HPr protein]-Npi-phospho-L-histidine [CCO-IN] -> aldehydo-D-glucose 6-phosphate [CCO-IN] + an [HPr]-L-histidine [CCO-IN] | several | 2.7.1.199 | - | -
RXN-15083-Hpr-pi-phospho-L-histidines/CPD-15374//CPD-9755/Hpr-Histidine.62. | aldehydo-D-glucose [CCO-OUT] + an [HPr protein]-Npi-phospho-L-histidine [CCO-IN] -> aldehydo-D-glucose 6-phosphate [CCO-IN] + an [HPr]-L-histidine [CCO-IN] | several | 2.7.1.199 | - | -
RXN-15083-Hpr-pi-phospho-L-histidines/GLC//CPD-9755/Hpr-Histidine.56. | beta-D-glucopyranose [CCO-OUT] + an [HPr protein]-Npi-phospho-L-histidine [CCO-IN] -> aldehydo-D-glucose 6-phosphate [CCO-IN] + an [HPr]-L-histidine [CCO-IN] | several | 2.7.1.199 | - | -
TRANS-RXN0-540 | 2-deoxy-D-glucose [CCO-OUT] + an [HPr protein]-Npi-phospho-L-histidine [CCO-IN] -> 2-deoxy-D-glucose 6-phosphate [CCO-IN] + an [HPr]-L-histidine [CCO-IN] | several | 2.7.1.199 | - | -
TRANS-RXN-157-Hpr-pi-phospho-L-histidines/Glucopyranose//D-glucopyranose-6-phosphate/Hpr-Histidine.85. | D-glucopyranose [CCO-OUT] + an [HPr protein]-Npi-phospho-L-histidine [CCO-IN] -> D-glucopyranose 6-phosphate [CCO-IN] + an [HPr]-L-histidine [CCO-IN] | several | 2.7.1.199 | - | -
TRANS-RXN-157-Hpr-pi-phospho-L-histidines/ALPHA-GLUCOSE//D-glucopyranose-6-phosphate/Hpr-Histidine.85. | alpha-D-glucopyranose [CCO-OUT] + an [HPr protein]-Npi-phospho-L-histidine [CCO-IN] -> D-glucopyranose 6-phosphate [CCO-IN] + an [HPr]-L-histidine [CCO-IN] | several | 2.7.1.199 | - | -
TRANS-RXN-157-Hpr-pi-phospho-L-histidines/GLC//D-glucopyranose-6-phosphate/Hpr-Histidine.75. | beta-D-glucopyranose [CCO-OUT] + an [HPr protein]-Npi-phospho-L-histidine [CCO-IN] -> D-glucopyranose 6-phosphate [CCO-IN] + an [HPr]-L-histidine [CCO-IN] | several | 2.7.1.199 | - | -
TRANS-RXN-153A | salicin [CCO-OUT] + an [HPr protein]-Npi-phospho-L-histidine [CCO-IN] -> salicin 6-phosphate [CCO-IN] + an [HPr]-L-histidine [CCO-IN] | several | 2.7.1.199 | - | -
RXN-15143 | aldehydo-D-glucose [CCO-OUT] + an [HPr protein]-Npi-phospho-L-histidine [CCO-IN] -> aldehydo-D-glucose 6-phosphate [CCO-IN] + an [HPr]-L-histidine [CCO-IN] | several | 2.7.1.199 | - | -
RXN-15096-Hpr-pi-phospho-L-histidines/CPD-13545//CPD-15993/Hpr-Histidine.63. | chitobiose [CCO-OUT] + an [HPr protein]-Npi-phospho-L-histidine [CCO-IN] -> chitobiose 6'-phosphate [CCO-IN] + an [HPr]-L-histidine [CCO-IN] | several | 2.7.1.196 | - | -
RXN-15096-Hpr-pi-phospho-L-histidines/CPD-13545//CPD-16165/Hpr-Histidine.63. | chitobiose [CCO-OUT] + an [HPr protein]-Npi-phospho-L-histidine [CCO-IN] -> alpha-chitobiose 6'-phosphate [CCO-IN] + an [HPr]-L-histidine [CCO-IN] | several | 2.7.1.196 | - | -
RXN-15096-Hpr-pi-phospho-L-histidines/CPD-16163//CPD-15993/Hpr-Histidine.63. | alpha-chitobiose [CCO-OUT] + an [HPr protein]-Npi-phospho-L-histidine [CCO-IN] -> chitobiose 6'-phosphate [CCO-IN] + an [HPr]-L-histidine [CCO-IN] | several | 2.7.1.196 | - | -
RXN-15096-Hpr-pi-phospho-L-histidines/CPD-16163//CPD-16165/Hpr-Histidine.63. | alpha-chitobiose [CCO-OUT] + an [HPr protein]-Npi-phospho-L-histidine [CCO-IN] -> alpha-chitobiose 6'-phosphate [CCO-IN] + an [HPr]-L-histidine [CCO-IN] | several | 2.7.1.196 | - | -
Chitobiose transport via PTS | N,N'-diacetylchitobiose [CCO-OUT] + an [HPr protein]-Npi-phospho-L-histidine [CCO-IN] -> N,N'-diacetylchitobiose 6'-phosphate [CCO-IN] + an [HPr]-L-histidine [CCO-IN] | several | 2.7.1.196 | - | -
RXN-15181 | alpha-chitobiose [CCO-OUT] + an [HPr protein]-Npi-phospho-L-histidine [CCO-IN] -> alpha-chitobiose 6'-phosphate [CCO-IN] + an [HPr]-L-histidine [CCO-IN] | several | 2.7.1.196 | - | -
2-O-alpha-mannosyl-D-glycerate transport via PEP:Pyr PTS | 2-O-(alpha-D-mannosyl)-D-glycerate [CCO-OUT] + an [HPr protein]-Npi-phospho-L-histidine [CCO-IN] -> 2-O-(6-phospho-alpha-D-mannosyl)-D-glycerate [CCO-IN] + an [HPr]-L-histidine [CCO-IN] | several | 2.7.1.195 | - | -
RXN-15185 | N-acetyl-beta-D-glucosamine [CCO-OUT] + an [HPr protein]-Npi-phospho-L-histidine [CCO-IN] -> N-acetyl-beta-D-glucosamine 6-phosphate [CCO-IN] + an [HPr]-L-histidine [CCO-IN] | several | 2.7.1.193 | - | -
TRANS-RXN-167 | N-acetyl-D-glucosamine [CCO-OUT] + an [HPr protein]-Npi-phospho-L-histidine [CCO-IN] -> N-acetyl-D-glucosamine 6-phosphate [CCO-IN] + an [HPr]-L-histidine [CCO-IN] | several | 2.7.1.193 | - | -
TRANS-RXN-167-Hpr-pi-phospho-L-histidines/CPD-12541//Hpr-Histidine/CPD-16167.63. | N-acetyl-alpha-D-glucosamine [CCO-OUT] + an [HPr protein]-Npi-phospho-L-histidine [CCO-IN] -> N-acetyl-beta-D-glucosamine 6-phosphate [CCO-IN] + an [HPr]-L-histidine [CCO-IN] | several | 2.7.1.193 | - | -
TRANS-RXN-167-Hpr-pi-phospho-L-histidines/CPD-12541//Hpr-Histidine/CPD-16168.63. | N-acetyl-alpha-D-glucosamine [CCO-OUT] + an [HPr protein]-Npi-phospho-L-histidine [CCO-IN] -> N-acetyl-alpha-D-glucosamine 6-phosphate [CCO-IN] + an [HPr]-L-histidine [CCO-IN] | several | 2.7.1.193 | - | -
TRANS-RXN-167-Hpr-pi-phospho-L-histidines/CPD-12541//Hpr-Histidine/N-ACETYL-D-GLUCOSAMINE-6-P.80. | N-acetyl-alpha-D-glucosamine [CCO-OUT] + an [HPr protein]-Npi-phospho-L-histidine [CCO-IN] -> N-acetyl-D-glucosamine 6-phosphate [CCO-IN] + an [HPr]-L-histidine [CCO-IN] | several | 2.7.1.193 | - | -
TRANS-RXN-167-Hpr-pi-phospho-L-histidines/N-ACETYL-D-GLUCOSAMINE//Hpr-Histidine/CPD-16167.76. | N-acetyl-beta-D-glucosamine [CCO-OUT] + an [HPr protein]-Npi-phospho-L-histidine [CCO-IN] -> N-acetyl-beta-D-glucosamine 6-phosphate [CCO-IN] + an [HPr]-L-histidine [CCO-IN] | several | 2.7.1.193 | - | -
TRANS-RXN-167-Hpr-pi-phospho-L-histidines/N-ACETYL-D-GLUCOSAMINE//Hpr-Histidine/CPD-16168.76. | N-acetyl-beta-D-glucosamine [CCO-OUT] + an [HPr protein]-Npi-phospho-L-histidine [CCO-IN] -> N-acetyl-alpha-D-glucosamine 6-phosphate [CCO-IN] + an [HPr]-L-histidine [CCO-IN] | several | 2.7.1.193 | - | -
TRANS-RXN-167-Hpr-pi-phospho-L-histidines/N-ACETYL-D-GLUCOSAMINE//Hpr-Histidine/N-ACETYL-D-GLUCOSAMINE-6-P.93. | N-acetyl-beta-D-glucosamine [CCO-OUT] + an [HPr protein]-Npi-phospho-L-histidine [CCO-IN] -> N-acetyl-D-glucosamine 6-phosphate [CCO-IN] + an [HPr]-L-histidine [CCO-IN] | several | 2.7.1.193 | - | -
TRANS-RXN-167-Hpr-pi-phospho-L-histidines/N-acetyl-D-glucosamine//Hpr-Histidine/CPD-16167.76. | N-acetyl-D-glucosamine [CCO-OUT] + an [HPr protein]-Npi-phospho-L-histidine [CCO-IN] -> N-acetyl-beta-D-glucosamine 6-phosphate [CCO-IN] + an [HPr]-L-histidine [CCO-IN] | several | 2.7.1.193 | - | -
TRANS-RXN-167-Hpr-pi-phospho-L-histidines/N-acetyl-D-glucosamine//Hpr-Histidine/CPD-16168.76. | N-acetyl-D-glucosamine [CCO-OUT] + an [HPr protein]-Npi-phospho-L-histidine [CCO-IN] -> N-acetyl-alpha-D-glucosamine 6-phosphate [CCO-IN] + an [HPr]-L-histidine [CCO-IN] | several | 2.7.1.193 | - | -
TRANS-RXN-167-Hpr-pi-phospho-L-histidines/N-acetyl-D-glucosamine//Hpr-Histidine/N-ACETYL-D-GLUCOSAMINE-6-P.93. | N-acetyl-D-glucosamine [CCO-OUT] + an [HPr protein]-Npi-phospho-L-histidine [CCO-IN] -> N-acetyl-D-glucosamine 6-phosphate [CCO-IN] + an [HPr]-L-histidine [CCO-IN] | several | 2.7.1.193 | - | -
RXN-15184 | N-acetyl-alpha-D-glucosamine [CCO-OUT] + an [HPr protein]-Npi-phospho-L-histidine [CCO-IN] -> N-acetyl-alpha-D-glucosamine 6-phosphate [CCO-IN] + an [HPr]-L-histidine [CCO-IN] | several | 2.7.1.193 | - | -
RXN0-17.cp | N-acetyl-D-muramate [CCO-OUT] + an [HPr protein]-Npi-phospho-L-histidine [CCO-IN] -> N-acetyl-D-muramate 6-phosphate [CCO-IN] + an [HPr]-L-histidine [CCO-IN] | several | 2.7.1.192 | - | -
TRANS-RXN-165-Hpr-pi-phospho-L-histidines/CPD-13559//Hpr-Histidine/CPD-15711.63. | alpha-D-mannopyranose [CCO-OUT] + an [HPr protein]-Npi-phospho-L-histidine [CCO-IN] -> beta-D-mannopyranose 6-phosphate [CCO-IN] + an [HPr]-L-histidine [CCO-IN] | several | 2.7.1.191 | - | -
TRANS-RXN-165-Hpr-pi-phospho-L-histidines/CPD-13559//Hpr-Histidine/MANNOSE-6P.64. | alpha-D-mannopyranose [CCO-OUT] + an [HPr protein]-Npi-phospho-L-histidine [CCO-IN] -> alpha-D-mannopyranose 6-phosphate [CCO-IN] + an [HPr]-L-histidine [CCO-IN] | several | 2.7.1.191 | - | -
TRANS-RXN-165-Hpr-pi-phospho-L-histidines/CPD-13559//Hpr-Histidine/CPD-15979.63. | alpha-D-mannopyranose [CCO-OUT] + an [HPr protein]-Npi-phospho-L-histidine [CCO-IN] -> D-mannopyranose 6-phosphate [CCO-IN] + an [HPr]-L-histidine [CCO-IN] | several | 2.7.1.191 | - | -
TRANS-RXN-165-Hpr-pi-phospho-L-histidines/CPD-12601//Hpr-Histidine/CPD-15711.63. | beta-D-mannopyranose [CCO-OUT] + an [HPr protein]-Npi-phospho-L-histidine [CCO-IN] -> beta-D-mannopyranose 6-phosphate [CCO-IN] + an [HPr]-L-histidine [CCO-IN] | several | 2.7.1.191 | - | -
TRANS-RXN-165-Hpr-pi-phospho-L-histidines/CPD-12601//Hpr-Histidine/MANNOSE-6P.64. | beta-D-mannopyranose [CCO-OUT] + an [HPr protein]-Npi-phospho-L-histidine [CCO-IN] -> alpha-D-mannopyranose 6-phosphate [CCO-IN] + an [HPr]-L-histidine [CCO-IN] | several | 2.7.1.191 | - | -
TRANS-RXN-165-Hpr-pi-phospho-L-histidines/CPD-12601//Hpr-Histidine/CPD-15979.63. | beta-D-mannopyranose [CCO-OUT] + an [HPr protein]-Npi-phospho-L-histidine [CCO-IN] -> D-mannopyranose 6-phosphate [CCO-IN] + an [HPr]-L-histidine [CCO-IN] | several | 2.7.1.191 | - | -
TRANS-RXN-165-Hpr-pi-phospho-L-histidines/D-mannopyranose//Hpr-Histidine/CPD-15711.69. | D-mannopyranose [CCO-OUT] + an [HPr protein]-Npi-phospho-L-histidine [CCO-IN] -> beta-D-mannopyranose 6-phosphate [CCO-IN] + an [HPr]-L-histidine [CCO-IN] | several | 2.7.1.191 | - | -
TRANS-RXN-165-Hpr-pi-phospho-L-histidines/D-mannopyranose//Hpr-Histidine/MANNOSE-6P.70. | D-mannopyranose [CCO-OUT] + an [HPr protein]-Npi-phospho-L-histidine [CCO-IN] -> alpha-D-mannopyranose 6-phosphate [CCO-IN] + an [HPr]-L-histidine [CCO-IN] | several | 2.7.1.191 | - | -
TRANS-RXN-165-Hpr-pi-phospho-L-histidines/D-mannopyranose//Hpr-Histidine/CPD-15979.69. | D-mannopyranose [CCO-OUT] + an [HPr protein]-Npi-phospho-L-histidine [CCO-IN] -> D-mannopyranose 6-phosphate [CCO-IN] + an [HPr]-L-histidine [CCO-IN] | several | 2.7.1.191 | - | -
RXN-15162 | aldehydo-D-mannose [CCO-OUT] + an [HPr protein]-Npi-phospho-L-histidine [CCO-IN] -> aldehydo-D-mannose 6-phosphate [CCO-IN] + an [HPr]-L-histidine [CCO-IN] | several | 2.7.1.191 | - | -
RXN-15087 | D-mannose [CCO-OUT] + an [HPr protein]-Npi-phospho-L-histidine [CCO-IN] -> D-mannose 6-phosphate [CCO-IN] + an [HPr]-L-histidine [CCO-IN] | several | 2.7.1.191 | - | -
RXN-15087-Hpr-pi-phospho-L-histidines/MANNOSE//Mannose-6-phosphate/Hpr-Histidine.71. | D-mannose [CCO-OUT] + an [HPr protein]-Npi-phospho-L-histidine [CCO-IN] -> D-mannose 6-phosphate [CCO-IN] + an [HPr]-L-histidine [CCO-IN] | several | 2.7.1.191 | - | -
RXN-15087-Hpr-pi-phospho-L-histidines/MANNOSE//MANNOSE-6P/Hpr-Histidine.62. | D-mannose [CCO-OUT] + an [HPr protein]-Npi-phospho-L-histidine [CCO-IN] -> alpha-D-mannopyranose 6-phosphate [CCO-IN] + an [HPr]-L-histidine [CCO-IN] | several | 2.7.1.191 | - | -
RXN-15087-Hpr-pi-phospho-L-histidines/MANNOSE//CPD-15980/Hpr-Histidine.61. | D-mannose [CCO-OUT] + an [HPr protein]-Npi-phospho-L-histidine [CCO-IN] -> aldehydo-D-mannose 6-phosphate [CCO-IN] + an [HPr]-L-histidine [CCO-IN] | several | 2.7.1.191 | - | -
RXN-15087-Hpr-pi-phospho-L-histidines/MANNOSE//CPD-15711/Hpr-Histidine.61. | D-mannose [CCO-OUT] + an [HPr protein]-Npi-phospho-L-histidine [CCO-IN] -> beta-D-mannopyranose 6-phosphate [CCO-IN] + an [HPr]-L-histidine [CCO-IN] | several | 2.7.1.191 | - | -
RXN-15087-Hpr-pi-phospho-L-histidines/CPD-12601//Mannose-6-phosphate/Hpr-Histidine.73. | beta-D-mannopyranose [CCO-OUT] + an [HPr protein]-Npi-phospho-L-histidine [CCO-IN] -> D-mannose 6-phosphate [CCO-IN] + an [HPr]-L-histidine [CCO-IN] | several | 2.7.1.191 | - | -
RXN-15087-Hpr-pi-phospho-L-histidines/CPD-12601//MANNOSE-6P/Hpr-Histidine.64. | beta-D-mannopyranose [CCO-OUT] + an [HPr protein]-Npi-phospho-L-histidine [CCO-IN] -> alpha-D-mannopyranose 6-phosphate [CCO-IN] + an [HPr]-L-histidine [CCO-IN] | several | 2.7.1.191 | - | -
RXN-15087-Hpr-pi-phospho-L-histidines/CPD-12601//CPD-15980/Hpr-Histidine.63. | beta-D-mannopyranose [CCO-OUT] + an [HPr protein]-Npi-phospho-L-histidine [CCO-IN] -> aldehydo-D-mannose 6-phosphate [CCO-IN] + an [HPr]-L-histidine [CCO-IN] | several | 2.7.1.191 | - | -
RXN-15087-Hpr-pi-phospho-L-histidines/CPD-12601//CPD-15711/Hpr-Histidine.63. | beta-D-mannopyranose [CCO-OUT] + an [HPr protein]-Npi-phospho-L-histidine [CCO-IN] -> beta-D-mannopyranose 6-phosphate [CCO-IN] + an [HPr]-L-histidine [CCO-IN] | several | 2.7.1.191 | - | -
RXN-15087-Hpr-pi-phospho-L-histidines/CPD-13559//Mannose-6-phosphate/Hpr-Histidine.73. | alpha-D-mannopyranose [CCO-OUT] + an [HPr protein]-Npi-phospho-L-histidine [CCO-IN] -> D-mannose 6-phosphate [CCO-IN] + an [HPr]-L-histidine [CCO-IN] | several | 2.7.1.191 | - | -
RXN-15087-Hpr-pi-phospho-L-histidines/CPD-13559//MANNOSE-6P/Hpr-Histidine.64. | alpha-D-mannopyranose [CCO-OUT] + an [HPr protein]-Npi-phospho-L-histidine [CCO-IN] -> alpha-D-mannopyranose 6-phosphate [CCO-IN] + an [HPr]-L-histidine [CCO-IN] | several | 2.7.1.191 | - | -
RXN-15087-Hpr-pi-phospho-L-histidines/CPD-13559//CPD-15980/Hpr-Histidine.63. | alpha-D-mannopyranose [CCO-OUT] + an [HPr protein]-Npi-phospho-L-histidine [CCO-IN] -> aldehydo-D-mannose 6-phosphate [CCO-IN] + an [HPr]-L-histidine [CCO-IN] | several | 2.7.1.191 | - | -
RXN-15087-Hpr-pi-phospho-L-histidines/CPD-13559//CPD-15711/Hpr-Histidine.63. | alpha-D-mannopyranose [CCO-OUT] + an [HPr protein]-Npi-phospho-L-histidine [CCO-IN] -> beta-D-mannopyranose 6-phosphate [CCO-IN] + an [HPr]-L-histidine [CCO-IN] | several | 2.7.1.191 | - | -
RXN-15087-Hpr-pi-phospho-L-histidines/CPD-15373//Mannose-6-phosphate/Hpr-Histidine.73. | aldehydo-D-mannose [CCO-OUT] + an [HPr protein]-Npi-phospho-L-histidine [CCO-IN] -> D-mannose 6-phosphate [CCO-IN] + an [HPr]-L-histidine [CCO-IN] | several | 2.7.1.191 | - | -
RXN-15087-Hpr-pi-phospho-L-histidines/CPD-15373//MANNOSE-6P/Hpr-Histidine.64. | aldehydo-D-mannose [CCO-OUT] + an [HPr protein]-Npi-phospho-L-histidine [CCO-IN] -> alpha-D-mannopyranose 6-phosphate [CCO-IN] + an [HPr]-L-histidine [CCO-IN] | several | 2.7.1.191 | - | -
RXN-15087-Hpr-pi-phospho-L-histidines/CPD-15373//CPD-15980/Hpr-Histidine.63. | aldehydo-D-mannose [CCO-OUT] + an [HPr protein]-Npi-phospho-L-histidine [CCO-IN] -> aldehydo-D-mannose 6-phosphate [CCO-IN] + an [HPr]-L-histidine [CCO-IN] | several | 2.7.1.191 | - | -
RXN-15087-Hpr-pi-phospho-L-histidines/CPD-15373//CPD-15711/Hpr-Histidine.63. | aldehydo-D-mannose [CCO-OUT] + an [HPr protein]-Npi-phospho-L-histidine [CCO-IN] -> beta-D-mannopyranose 6-phosphate [CCO-IN] + an [HPr]-L-histidine [CCO-IN] | several | 2.7.1.191 | - | -
RXN-15164 | alpha-D-mannopyranose [CCO-OUT] + an [HPr protein]-Npi-phospho-L-histidine [CCO-IN] -> alpha-D-mannopyranose 6-phosphate [CCO-IN] + an [HPr]-L-histidine [CCO-IN] | several | 2.7.1.191 | - | -
TRANS-RXN-167A-Hpr-pi-phospho-L-histidines/GLUCOSAMINE//D-GLUCOSAMINE-6-P/Hpr-Histidine.73. | D-glucosamine [CCO-OUT] + an [HPr protein]-Npi-phospho-L-histidine [CCO-IN] -> D-glucosamine 6-phosphate [CCO-IN] + an [HPr]-L-histidine [CCO-IN] | several | 2.7.1.191 | - | -
RXN-15165 | beta-D-mannopyranose [CCO-OUT] + an [HPr protein]-Npi-phospho-L-histidine [CCO-IN] -> beta-D-mannopyranose 6-phosphate [CCO-IN] + an [HPr]-L-histidine [CCO-IN] | several | 2.7.1.191 | - | -
Potassium ABC transporter | K+ [CCO-OUT] + ATP [CCO-IN] + H2O [CCO-IN] -> K+ [CCO-IN] + ADP [CCO-IN] + phosphate [CCO-IN] + H+ [CCO-IN] | several | 3.6.3.12 | - | -
3.6.3.12-RXN | K+ [CCO-OUT] + ATP [CCO-IN] + H2O [CCO-IN] -> K+ [CCO-IN] + ADP [CCO-IN] + phosphate [CCO-IN] + H+ [CCO-IN] | several | 3.6.3.12 | - | -
RXN-15378 | caldariellaquinone [CCO-CYTOSOL] + succinate [CCO-IN] -> caldariellaquinol [CCO-CYTOSOL] + fumarate [CCO-IN] | several | 1.3.5.1 | (BP2361) or (BP2363) or (BP2360) | -
succinate dehydrogenase (ubiquinone-6), mitochondrial | ubiquinone-6 [CCO-CYTOSOL] + succinate [CCO-IN] -> fumarate [CCO-IN] + ubiquinol-6 [CCO-CYTOSOL] | several | 1.3.5.1 | (BP2361) or (BP2363) or (BP2360) | -
RXN-15830-Cytochromes-C-Reduced/OXYGEN-MOLECULE/PROTON//Cytochromes-C-Oxidized/PROTON/WATER.82. | 4 a reduced c-type cytochrome [CCO-OUT] + oxygen [CCO-IN] + 8 H+ [CCO-IN] -> 4 an oxidized c-type cytochrome [CCO-OUT] + 4 H+ [CCO-OUT] + 2 H2O [CCO-IN] | several | 1.9.3.1 | - | -
RXN-18580 | an ubiquinol [CCO-CYTOSOL] + 2 an oxidized c-type cytochrome [CCO-OUT] -> a ubiquinone [CCO-CYTOSOL] + 2 a reduced c-type cytochrome [CCO-OUT] + 2 H+ [CCO-OUT] | several | 1.10.2.2 | BP0277 | -
ETF-QO | a reduced electron-transfer flavoprotein [CCO-IN] + a ubiquinone [CCO-CYTOSOL] -> an oxidized electron-transfer flavoprotein [CCO-IN] + an ubiquinol [CCO-CYTOSOL] + H+ [CCO-IN] | several | 1.5.5.1 | BP2403 | -
RXN-15816 | an electron-transfer quinol [CCO-CYTOSOL] + 2 an oxidized c-type cytochrome [CCO-OUT] -> an electron-transfer quinone [CCO-CYTOSOL] + 2 a reduced c-type cytochrome [CCO-OUT] + 2 H+ [CCO-IN] | several | 1.10.2.2 | BP0277 | -